Ubiquinone and other terpenoid-quinone biosynthesis in Erysipelotrichaceae nov ERR1022417
Subsystem of AGORA2 Erysipelotrichaceae nov ERR1022417, a genome-scale metabolic model of Erysipelotrichaceae nov ERR1022417, version 2.01. It holds 13 reactions.

1. Chorismate pyruvate lyase (CHRPL), EC 4.1.3.40
   chorismate => 4-hydroxybenzoate + Pyruvate  (cytosol)

2. Hydroxybenzoate octaprenyltransferase (HBZOPT), EC 2.5.1.39
   4-hydroxybenzoate + all-trans-Octaprenyl diphosphate => 3-Octaprenyl-4-hydroxybenzoate + Diphosphate  (cytosol)

3. Octaprenyl-hydroxybenzoate decarboxylase (OPHBDC), EC 4.1.1.-
   3-Octaprenyl-4-hydroxybenzoate + proton => 2-Octaprenylphenol + Carbon dioxide  (cytosol)

4. 2-Octaprenylphenol hydroxylase (anaerobic) (OPHHX3)
   2-Octaprenylphenol + 2 ATP + 3 Water + Nicotinamide adenine dinucleotide => 2-Octaprenyl-6-hydroxyphenol + 2 ADP + 3 proton + Nicotinamide adenine dinucleotide - reduced + 2 hydrogenphosphate  (cytosol)

5. 2-octaprenyl-6-hydroxyphenol methylase (OHPHM), EC 2.1.1.222, 2.1.1.64
   2-Octaprenyl-6-hydroxyphenol + S-Adenosyl-L-methionine => 2-Octaprenyl-6-methoxyphenol + S-Adenosyl-L-homocysteine + proton  (cytosol)

6. 2-octaprenyl-6-methoxyphenol hydroxylase (anaerobic) (OMPHHX3), EC 1.14.13.-
   2-Octaprenyl-6-methoxyphenol + 2 ATP + 3 Water + Nicotinamide adenine dinucleotide => 2-Octaprenyl-6-methoxy-1,4-benzoquinol + 2 ADP + 3 proton + Nicotinamide adenine dinucleotide - reduced + 2 hydrogenphosphate  (cytosol)

7. 2-Octaprenyl-6-methoxy-benzoquinol methylase (OMBZLM), EC 2.1.1.201
   2-Octaprenyl-6-methoxy-1,4-benzoquinol + S-Adenosyl-L-methionine => 2-Octaprenyl-3-methyl-6-methoxy- 1,4-benzoquinol + S-Adenosyl-L-homocysteine + proton  (cytosol)

8. 2-Octaprenyl-3-methyl-6-methoxy-1,4-benzoquinol hydroxylase (anaerobic) (OMMBLHX3), EC 1.14.13.-
   2-Octaprenyl-3-methyl-6-methoxy- 1,4-benzoquinol + 2 ATP + 3 Water + Nicotinamide adenine dinucleotide => 2-Octaprenyl-3-methyl-5-hydroxy-6-methoxy-1,4-benzoquinol + 2 ADP + 3 proton + Nicotinamide adenine dinucleotide - reduced + 2 hydrogenphosphate  (cytosol)

9. 3-Dimethylubiquinonol 3-methyltransferase (DMQMT), EC 2.1.1.64
   2-Octaprenyl-3-methyl-5-hydroxy-6-methoxy-1,4-benzoquinol + S-Adenosyl-L-methionine => S-Adenosyl-L-homocysteine + proton + Ubiquinol-8  (cytosol)

10. S-adenosylmethione:2-demthylmenaquinone methyltransferase (menaquinone 7), reversed (AMMQT7rev), EC 2.1.1.163
   S-Adenosyl-L-homocysteine + proton + Menaquinone 7 => 2-Demethylmenaquinone 7 + S-Adenosyl-L-methionine  (cytosol)

11. 1,4-dihydroxy-2-naphthoate polyprenyltransferase (DHNAOT7), EC 2.5.1.74
   2-Demethylmenaquinone 7 + Carbon dioxide + Nicotinamide adenine dinucleotide - reduced + Diphosphate => 1,4-Dihydroxy-2-naphthoate + all-trans-Heptaprenyl diphosphate + Nicotinamide adenine dinucleotide  (cytosol)

12. 1,4-dihydroxy-2-naphthoate octaprenyltransferase (DHNAOT4), EC 2.5.1.74
   1,4-Dihydroxy-2-naphthoate + proton + all-trans-Octaprenyl diphosphate => 2-Demethylmenaquinol 8 + Carbon dioxide + Diphosphate  (cytosol)

13. S-adenosylmethione:2-demthylmenaquinone methyltransferase (menaquinone 8) (AMMQT8)
   2-Demethylmenaquinone 8 + S-Adenosyl-L-methionine => S-Adenosyl-L-homocysteine + proton + Menaquinone 8  (cytosol)